A KEGG organism pathway
Organism: Klebsiella sp. MPUS7 (Prokaryotes > Bacteria > Enterobacteria > Klebsiella)
Genes are placed on KEGG's reference pathway by orthology. The organism may not use every step.
Only part of this genome's gene assignments is listed here.

Reactions
* 2-Hydroxy-2,4-pentadienoate => 4-Hydroxy-2-oxopentanoate. 2-Hydroxy-2,4-pentadienoate + H2O <=> 4-Hydroxy-2-oxopentanoate (R02601, EC 4.2.1.80). Catalysed by 2-keto-4-pentenoate hydratase: mhpD (GUC22_10955).
* 4-Hydroxy-2-oxopentanoate => Pyruvate + Acetaldehyde. Acetaldehyde + Pyruvate <=> 4-Hydroxy-2-oxopentanoate (R00750, EC 4.1.3.39). Catalysed by 4-hydroxy 2-oxovalerate aldolase: dmpG (GUC22_10965).
* Acetaldehyde => Acetyl-CoA. Acetaldehyde + CoA + NAD+ <=> Acetyl-CoA + NADH + H+ (R00228, EC 1.2.1.10). Catalysed by acetaldehyde dehydrogenase: GUC22_10960.

Name of this pathway: Dioxin degradation - Klebsiella sp. MPUS7
KEGG pathway klp00621
Class: Metabolism > Xenobiotics biodegradation and metabolism
